# Nicotinate and nicotinamide metabolism - Staphylococcus aureus subsp. aureus HO 5096 0412 (MRSA)
KEGG pathway sux00760
Organism: Staphylococcus aureus subsp. aureus HO 5096 0412 (MRSA) (Prokaryotes > Bacteria > Bacilli > Staphylococcus)
Derived from the reference map by orthology, which does not show that the pathway is active here.
Class: Metabolism > Metabolism of cofactors and vitamins

Reactions:
* Nicotinate D-ribonucleotide <=> Deamino-NAD+. ATP + Nicotinate D-ribonucleotide <=> Diphosphate + Deamino-NAD+ (R03005, EC 2.7.7.18). Catalysed by nicotinate-nucleotide adenylyltransferase: SAEMRSA15_15130.
* Deamino-NAD+ => NAD+. ATP + Deamino-NAD+ + Ammonia <=> AMP + Diphosphate + NAD+ (R00189, EC 6.3.1.5). Catalysed by NAD+ synthase: SAEMRSA15_18220.
* Nicotinate D-ribonucleotide <=> Nicotinate. Nicotinate D-ribonucleotide + Diphosphate + ADP + Orthophosphate <=> Nicotinate + 5-Phospho-alpha-D-ribose 1-diphosphate + ATP + H2O + H+ (R01724, EC 6.3.4.21). Catalysed by nicotinate phosphoribosyltransferase: SAEMRSA15_18230.
* Nicotinate D-ribonucleoside <=> Nicotinate. Nicotinate D-ribonucleoside + Orthophosphate <=> Nicotinate + alpha-D-Ribose 1-phosphate + H+ (R02295, EC 2.4.2.1). Catalysed by purine-nucleoside phosphorylase: deoD2 (SAEMRSA15_20460).
* Nicotinamide D-ribonucleotide <=> NAD+. ATP + Nicotinamide D-ribonucleotide <=> Diphosphate + NAD+ (R00137, EC 2.7.7.18). Catalysed by nicotinate-nucleotide adenylyltransferase: SAEMRSA15_15130.
* NAD+ => NADP+. ATP + NAD+ <=> ADP + NADP+ (R00104, EC 2.7.1.23). Catalysed by NAD+ kinase: SAEMRSA15_08370.
* NAD+ => Nicotinamide. NAD+ + Histone N6-acetyl-L-lysine + H2O <=> Nicotinamide + Histone-L-lysine + O-Acetyl-ADP-ribose + H+ (R10633, EC 2.3.1.286). Catalysed by NAD-dependent protein deacetylase/lipoamidase: SAEMRSA15_21020.
* NAD+ => Nicotinamide. NAD+ + Protein N6-acetyl-L-lysine + H2O <=> Nicotinamide + Protein lysine + O-Acetyl-ADP-ribose + H+ (R10634, EC 2.3.1.286). Catalysed by NAD-dependent protein deacetylase/lipoamidase: SAEMRSA15_21020.
* Nicotinamide-beta-riboside <=> Nicotinamide. Nicotinamide-beta-riboside + Orthophosphate <=> Nicotinamide + alpha-D-Ribose 1-phosphate (R02294, EC 2.4.2.1). Catalysed by purine-nucleoside phosphorylase: deoD2.
